Propanoate metabolism in Lawsonella clevelandensis
Subsystem of 1528099.142 (emmamglass/ProbioticsAndWomensHealth), a genome-scale metabolic model of Lawsonella clevelandensis. It holds 6 reactions and 7 genes.
The model file names no subsystems; reactions are grouped by the subsystem or pathway that their identifiers have in BiGG, VMH, KEGG or MetaCyc, so a group may be only a fragment of its pathway.
The model names genes by KEGG entries, such as cbq:AL705_00695. These are probably homologs, not this organism's own genes.

- CoA + 2-Oxobutyrate + 2 Oxidizedferredoxin ⇌ CO2 + H+ + Propionyl-CoA + 2 Reducedferredoxin in the cytosol. 2-oxobutanoate:ferredoxin 2-oxidoreductase (CoA-propanoylating) (EC 1.2.7.1, 1.2.7.2), encoded by cbq:AL705_00695 or cbq:AL705_00700 or cbq:AL705_00705.
- CoA + 2-Oxobutyrate ⇌ Formate + Propionyl-CoA in the cytosol. 2-Oxobutanoate formate lyase (EC 2.3.1.-, 2.3.1.54), encoded by cbq:AL705_01835.
- Phosphate + Propionyl-CoA ⇌ Propionyl phosphate + CoA in the cytosol. PTAALT-RXN (EC 2.3.1.-, 2.3.1.222, 2.3.1.8), encoded by cbq:AL705_03545.
- ATP + Propionate ⇌ ADP + Propionyl phosphate in the cytosol. ATP:propanoate phosphotransferase (EC 2.7.2.1, 2.7.2.15), encoded by cbq:AL705_03540.
- CoA + Propionyladenylate ⇌ AMP + H+ + Propionyl-CoA in the cytosol. Propionyladenylate:Coa Propionyltransferase (EC 6.2.1.1, 6.2.1.17), encoded by cbq:AL705_04920.
- Propionate + ATP → Propionyladenylate + PPi in the cytosol. ATP:propanoate adenyltransferase (EC 6.2.1.1, 6.2.1.17), encoded by cbq:AL705_04920.